Cardiolipin Biosynthesis CL(i-12:0/a-21:0/i-12:0/i-17:0) (SMP0050532, PW051440)

Organism: Homo sapiens
Category: Disease

Reactions
1. NADH + Dihydroxyacetone phosphate + Hydrogen Ion => NAD + Glycerol 3-phosphate; catalyst: Glycerol-3-phosphate dehydrogenase [NAD(+)], cytoplasmic (GPD1)
2. Isododecanoyl-CoA + Glycerol 3-phosphate => Coenzyme A + LPA(i-12:0/0:0); catalyst: Glycerol-3-phosphate acyltransferase 1, mitochondrial (GPAM)
3. LPA(i-12:0/0:0) + Anteisoheneicosanoyl-CoA => Coenzyme A + PA(i-12:0/a-21:0); catalyst: 1-acyl-sn-glycerol-3-phosphate acyltransferase epsilon (AGPAT5)
4. Cytidine triphosphate + PA(i-12:0/a-21:0) => CDP-DG(i-12:0/a-21:0) + Pyrophosphate; catalyst: Phosphatidate cytidylyltransferase 2 (CDS2); EC 2.7.7.41
5. CDP-DG(i-12:0/a-21:0) + Glycerol 3-phosphate => Cytidine monophosphate + PGP(i-12:0/a-21:0); catalyst: CDP-diacylglycerol--glycerol-3-phosphate 3-phosphatidyltransferase, mitochondrial (PGS1); EC 2.7.8.5
6. Water + PGP(i-12:0/a-21:0) => Phosphate + PG(i-12:0/a-21:0); catalyst: Phosphatidylglycerophosphatase and protein-tyrosine phosphatase 1 (PTPMT1)
7. CDP-DG(i-12:0/i-17:0) + PG(i-12:0/a-21:0) => Cytidine monophosphate + CL(i-12:0/a-21:0/i-12:0/i-17:0); catalyst: Cardiolipin synthase (CRLS1)

Linked pathways
Glycolysis via Dihydroxyacetone phosphate

Proteins
Phosphatidate cytidylyltransferase 2 (CDS2, O95674); Cardiolipin synthase (CRLS1, Q9UJA2); CDP-diacylglycerol--glycerol-3-phosphate 3-phosphatidyltransferase, mitochondrial (PGS1, Q32NB8); Glycerol-3-phosphate acyltransferase 1, mitochondrial (GPAM, Q9HCL2); Glycerol-3-phosphate dehydrogenase [NAD(+)], cytoplasmic (GPD1, P21695); Phosphatidylglycerophosphatase and protein-tyrosine phosphatase 1 (PTPMT1, Q8WUK0); 1-acyl-sn-glycerol-3-phosphate acyltransferase epsilon (AGPAT5, Q9NUQ2)

Metabolites
Anteisoheneicosanoyl-CoA; CDP-DG(i-12:0/a-21:0); CDP-DG(i-12:0/i-17:0); CL(i-12:0/a-21:0/i-12:0/i-17:0); Coenzyme A; Cytidine monophosphate; Cytidine triphosphate; Dihydroxyacetone phosphate; Glycerol 3-phosphate; Hydrogen Ion; Isododecanoyl-CoA; LPA(i-12:0/0:0); NAD; NADH; PA(i-12:0/a-21:0); PG(i-12:0/a-21:0); PGP(i-12:0/a-21:0); Phosphate; Pyrophosphate; Water

Description
Cardiolipin (CL) is an important component of the inner mitochondrial membrane where it constitutes about 20% of the total lipid composition. It is essential for the optimal function of numerous enzymes that are involved in mitochondrial energy metabolism. (Wikipedia) Cardiolipin biosynthesis occurs mainly in the mitochondria, but there also exists an alternative synthesis route for CDP-diacylglycerol that takes place in the endoplasmic reticulum. This second route may supplement this pathway. All membrane-localized enzymes are coloured dark green in the image. First, dihydroxyacetone phosphate (or glycerone phosphate) from glycolysis is used by the cytosolic enzyme glycerol-3-phosphate dehydrogenase [NAD(+)] to synthesize sn-glycerol 3-phosphate. Second, the mitochondrial outer membrane enzyme glycerol-3-phosphate acyltransferase esterifies an acyl-group to the sn-1 position of sn-glycerol 3-phosphate to form 1-acyl-sn-glycerol 3-phosphate (lysophosphatidic acid or LPA). Third, the enzyme 1-acyl-sn-glycerol-3-phosphate acyltransferase converts LPA into phosphatidic acid (PA or 1,2-diacyl-sn-glycerol 3-phosphate) by esterifying an acyl-group to the sn-2 position of the glycerol backbone. PA is then transferred to the inner mitochondrial membrane to continue cardiolipin synthesis. Fourth, magnesium-dependent phosphatidate cytidylyltransferase catalyzes the conversion of PA into CDP-diacylglycerol. Fifth, CDP-diacylglycerol--glycerol-3-phosphate 3-phosphatidyltransferase synthesizes phosphatidylglycerophosphate (PGP). Sixth, phosphatidylglycerophosphatase and protein-tyrosine phosphatase dephosphorylates PGP to form phosphatidylglycerol (PG). Last, cardiolipin synthase catalyzes the synthesis of cardiolipin by transferring a phosphatidyl group from a second CDP-diacylglycerol to PG. It requires a divalent metal cation cofactor. Newly synthesized cardiolipins undergo remodeling, a process carried out by the enzyme tafazzin. A mutated tafazzin gene disrupts this post-synthetic remodeling and causes Barth syndrome (BTHS), an X-linked human disease (PMID: 16973164). BTHS patients seem to lack acyl specificity and consequently, many potential cardiolipin species can exist (PMID: 16226238).

References
PMID 16678169, PMID 21173190, PMID 22409430, PMID 18238778, PMID 16460752, PMID 24549054, PMID 7772607, PMID 14702039, PMID 17974005